Pentose and glucuronate interconversions in Mycobacterium intracellulare MOTT-02
Subsystem of Path2Models BMID000000141303, a genome-scale metabolic model of Mycobacterium intracellulare MOTT-02. It holds 4 reactions and 4 genes.
The model assigns no subsystems; reactions are grouped by the KEGG pathway of their KEGG reaction, so a group may be only a fragment of its pathway. Arrows are two-way because the pipeline did not curate directions.

reaction | equation | compartment | EC | gene rule | PMID
MNXR4653_i: D-Ribulose-5-phosphate 3-epimerase | D-xylulose 5-phosphate(2-) <-> D-ribulose 5-phosphate(2-) | intracellular | 5.1.3.1 | OCO_32200 | -
MNXR35620_i: ATP:D-xylulose 5-phosphotransferase | H(+) + D-xylulose 5-phosphate(2-) + ADP <-> ATP + D-Xylulose | intracellular | 2.7.1.17 | OCO_43270 | -
MNXR37123_i: UTP:alpha-D-glucose-1-phosphate uridylyltransferase | H(+) + diphosphate(3-) + UDP-D-glucose(2-) <-> H(+) + UTP (3-) + alpha-D-glucose 1-phosphate(2-) | intracellular | 2.7.7.9 | OCO_09740 | -
MNXR24865_i: UDP-glucose:NAD+ 6-oxidoreductase | H2O + UDP-D-glucose(2-) + 2 NAD(+) <-> 3 H(+) + 2 NADH(2-) + UDP-alpha-D-glucuronate(3-) | intracellular | 1.1.1.22 | OCO_47300 | -